One subsystem of Path2Models BMID000000140821, a genome-scale metabolic model of Alkaliphilus oremlandii (strain OhILAs): 17 reactions and 24 genes.
The model assigns no subsystems; reactions are grouped by the KEGG pathway of their KEGG reaction, so a group may be only a fragment of its pathway. Arrows are two-way because the pipeline did not curate directions.

1. Acetyl-CoA:acetyl-CoA C-acetyltransferase, EC 2.3.1.16, 2.3.1.9
   CoA + acetoacetyl-CoA(4-) ⇌ 2 acetyl-CoA(4-)  (intracellular)
   Genes: Clos_0084 or Clos_0258 or Clos_2444

2. 1-Deoxy-D-xylulose-5-phosphate pyruvate-lyase (carboxylating), EC 2.2.1.7
   H(+) + pyruvate + D-glyceraldehyde 3-phosphate ⇌ CO(2) + 1-deoxy-D-xylulose 5-phosphate(2-)  (intracellular)
   Genes: Clos_1607 or MetaCyc_GHBG_1637_MONOMER

3. 1-Deoxy-D-xylulose-5-phosphate isomeroreductase, EC 1.1.1.267
   H(+) + NADPH + 1-deoxy-D-xylulose 5-phosphate(2-) ⇌ 2-C-methyl-D-erythritol 4-phosphate(2-) + NADP(+)  (intracellular)
   Genes: Clos_1519 or MetaCyc_GHBG_1549_MONOMER

4. CTP: 2-C-Methyl-D-erythritol 4-phosphate cytidylyltransferase, EC 2.7.7.60
   H(+) + diphosphate(3-) + 4-CDP-2-C-methyl-D-erythritol(2-) ⇌ H(+) + 2-C-methyl-D-erythritol 4-phosphate(2-) + CTP(3-)  (intracellular)
   Genes: Clos_0463 or MetaCyc_GHBG_481_MONOMER

5. dimethyallyl diphosphate:NADP+ oxidoreductase, EC 1.17.1.2
   Dimethylallyl diphosphate + H2O + NADP(+) ⇌ H(+) + NADPH + 1-hydroxy-2-methyl-2-(E)-butenyl 4-diphosphate  (intracellular)
   Genes: Clos_1562 or MetaCyc_GHBG_1592_MONOMER

6. (E)-4-hydroxy-3-methylbut-2-en-1-yl-diphosphate:oxidized ferredoxin oxidoreductase (hydrating), EC 1.17.7.1
   H(+) + 2-C-methyl-D-erythritol 2,4-cyclic diphosphate(2-) + 2 reduced ferredoxin ⇌ 2 oxidized ferredoxin + H2O + 1-hydroxy-2-methyl-2-(E)-butenyl 4-diphosphate  (intracellular)
   Genes: Clos_1521 or MetaCyc_GHBG_1551_MONOMER

7. R08210, EC 1.17.1.2
   Dimethylallyl diphosphate + H2O + NAD(+) ⇌ H(+) + NADH(2-) + 1-hydroxy-2-methyl-2-(E)-butenyl 4-diphosphate  (intracellular)
   Genes: Clos_1562

8. isopentenyl-diphosphate:NAD(P)+ oxidoreductase, EC 1.17.1.2
   H2O + NADP(+) + Isopentenyl diphosphate ⇌ H(+) + NADPH + 1-hydroxy-2-methyl-2-(E)-butenyl 4-diphosphate  (intracellular)
   Genes: Clos_1562 or MetaCyc_GHBG_1592_MONOMER

9. isopentenyl-diphosphate:NAD+ oxidoreductase, EC 1.17.1.2
   H2O + NAD(+) + Isopentenyl diphosphate ⇌ H(+) + NADH(2-) + 1-hydroxy-2-methyl-2-(E)-butenyl 4-diphosphate  (intracellular)
   Genes: Clos_1562

10. ATP:4-(Cytidine 5'-diphospho)-2-C-methyl-D-erythritol 2-phosphotransferase, EC 2.7.1.148
   H(+) + 4-CDP-2-C-methyl-D-erythritol 2-phosphate + ADP ⇌ 4-CDP-2-C-methyl-D-erythritol(2-) + ATP  (intracellular)
   Genes: Clos_0285 or MetaCyc_GHBG_300_MONOMER

11. 2-Phospho-4-(cytidine 5'-diphospho)-2-C-methyl-D-erythritol CMP-lyase (cyclizing), EC 4.6.1.12
   4-CDP-2-C-methyl-D-erythritol 2-phosphate ⇌ 2-C-methyl-D-erythritol 2,4-cyclic diphosphate(2-) + CMP  (intracellular)
   Genes: Clos_0464 or MetaCyc_GHBG_482_MONOMER

12. Isopentenyl-diphosphate delta3-delta2-isomerase, EC 5.3.3.2
   Dimethylallyl diphosphate ⇌ Isopentenyl diphosphate  (intracellular)

13. GPPSYN-RXN, EC 2.5.1.1, 2.5.1.10, 2.5.1.29
   Dimethylallyl diphosphate + Isopentenyl diphosphate ⇌ Geranyl diphosphate + diphosphate(3-)  (intracellular)
   Genes: Clos_1609

14. Geranyl-diphosphate:isopentenyl-diphosphate geranyltrans-transferase, EC 2.5.1.1, 2.5.1.10, 2.5.1.29
   Geranyl diphosphate + Isopentenyl diphosphate ⇌ diphosphate(3-) + Farnesyl diphosphate  (intracellular)
   Genes: Clos_1609

15. (2E,6E)-farnesyl-diphosphate:isopentenyl-diphosphate cistransferase (adding 8 isopentenyl units), EC 2.5.1.31
   Farnesyl diphosphate + 8 Isopentenyl diphosphate ⇌ 8 diphosphate(3-) + Undecaprenyl diphosphate  (intracellular)
   Genes: Clos_1517 or Clos_2680 or MetaCyc_GHBG_2793_MONOMER or MetaCyc_GHBG_1547_MONOMER

16. trans,trans-Farnesyl-diphosphate:isopentenyl-diphosphate farnesyltranstransferase, EC 2.5.1.29
   Farnesyl diphosphate + Isopentenyl diphosphate ⇌ diphosphate(3-) + Geranylgeranyl diphosphate  (intracellular)
   Genes: Clos_1609

17. (2E,6E)-farnesyl-diphosphate:isopentenyl-diphosphate farnesyltranstransferase (adding 4 isopentenyl units), EC 2.5.1.30
   Farnesyl diphosphate + 4 Isopentenyl diphosphate ⇌ 4 diphosphate(3-) + all-trans-Heptaprenyl diphosphate  (intracellular)
   Genes: Clos_1769 or MetaCyc_GHBG_1800_MONOMER

Genes: Clos_0084, Clos_0258, Clos_2444, Clos_1607, MetaCyc_GHBG_1637_MONOMER, Clos_1519, MetaCyc_GHBG_1549_MONOMER, Clos_0463, MetaCyc_GHBG_481_MONOMER, Clos_0285, MetaCyc_GHBG_300_MONOMER, Clos_0464, MetaCyc_GHBG_482_MONOMER, Clos_1521, MetaCyc_GHBG_1551_MONOMER, Clos_1562, MetaCyc_GHBG_1592_MONOMER, Clos_1609, Clos_1517, Clos_2680, MetaCyc_GHBG_2793_MONOMER, MetaCyc_GHBG_1547_MONOMER, Clos_1769, MetaCyc_GHBG_1800_MONOMER

Subsystem: Terpenoid backbone biosynthesis